glycogen degradation I in Streptococcus salivarius
Subsystem of Generated by homology with MetaCyc database (JunGeng/Microbiota-D3), a genome-scale metabolic model of Streptococcus salivarius. It holds 3 reactions and 3 genes.

1. glucokinase;alpha-D-glucopyranose 6-kinase;ATP:D-glucose 6-phosphotransferase;hexokinase (GLUCOKIN-RXN), EC 2.7.1.1, 2.7.1.2
   ATP + D-Glucose -> ADP + D-glucose-6-phosphate + H+  (system)
   Genes: WP_002884020.1

2. phosphoglucomutase;alpha-phosphoglucomutase (PHOSPHOGLUCMUT-RXN), EC 5.4.2.2
   alpha-D-glucopyranose 1-phosphate <-> D-glucose-6-phosphate  (system)
   Genes: WP_037611391.1

3. amylomaltase;maltotriose alpha-1,4-glucanotransferase;maltotriose 4-alpha-glucanotransferase;maltotriose alpha-1,4-D-glucanotransferase (AMYLOMALT-RXN), EC 2.4.1.25
   D-Glucose + maltotetraose <-> Maltose + maltotriose  (system)
   Genes: WP_038676014.1

Genes: WP_002884020.1, WP_038676014.1, WP_037611391.1